Ascorbate and aldarate metabolism in Salmonella enterica subsp enterica serovar Typhimurium str 14028S
Subsystem of AGORA2 Salmonella enterica subsp enterica serovar Typhimurium str 14028S, a genome-scale metabolic model of Salmonella enterica subsp enterica serovar Typhimurium str 14028S, version 2.01. It holds 9 reactions and 16 genes.

1. 2-Dehydro-3-deoxy-L-arabinonate hydro-lyase (2DDPENTHL), EC 4.2.1.43
   2-Dehydro-3-deoxy-L-pentonate -> 2,5-Dioxopentanoate + H2O  (cytosol)
   Genes: WP_000048160.1 or STM14_RS11750

2. L-ascorbate 6-phosphate lactonase (ASCBPL), EC 3.1.1.-
   L-ascorbate-6-phosphate + H2O -> 3-keto-L-gulonate-6-phosphate + H+  (cytosol)
   Genes: STM14_RS22990

3. galactarate dehydratase (GALCTD), EC 4.2.1.42
   D-Galactarate -> 5-Dehydro-4-deoxy-D-glucarate + H2O  (cytosol)
   Genes: (WP_000739136.1 or STM14_RS17320) or (WP_000822145.1 or WP_000697840.1 or STM14_RS20675 or STM14_RS11690)

4. 5-Dehydro-4-deoxy-D-glucarate hydro-lyase (decarboxylating), irreversible (D4DGCDi)
   5-Dehydro-4-deoxy-D-glucarate + H+ -> 2,5-Dioxopentanoate + CO2 + H2O  (cytosol)
   Genes: WP_000565905.1

5. 5-dehydro-4-deoxyglucarate aldolase (GLCRAL), EC 4.1.2.20
   5-Dehydro-4-deoxy-D-glucarate -> 2-Hydroxy-3-oxopropanoate + Pyruvate  (cytosol)
   Genes: STM14_RS17315

6. 2-dehydro-3-deoxyglucarate aldolase (EC 4.1.2.20) (2DH3DGLCA)
   2-Hydroxy-3-oxopropanoate + Pyruvate <-> 2-Dehydro-3-deoxy-D-glucarate  (cytosol)
   Genes: STM14_RS17315

7. glucarate dehydratase (GLCRD), EC 4.2.1.40
   D-glucarate(2-) -> 5-Dehydro-4-deoxy-D-glucarate + H2O  (cytosol)
   Genes: (WP_000107113.1 or STM14_RS15845 or WP_015690791.1) or WP_000282953.1

8. D-glucarate hydro-lyase (GLCRHL), EC 4.2.1.40
   D-glucarate(2-) -> 2-Dehydro-3-deoxy-D-glucarate + H2O  (cytosol)
   Genes: (WP_000107113.1 or WP_015690791.1 or STM14_RS15845) or WP_000282953.1

9. L-Gulono-1,4-lactone lactonohydrolase (LGCN14LACH)
   L-gulono-1,4-lactone + H2O <-> L-gulonate + H+  (cytosol)
   Genes: WP_000560527.1

Genes: WP_000048160.1, STM14_RS11750, STM14_RS17315, STM14_RS22990, WP_000565905.1, WP_000739136.1, STM14_RS17320, WP_000822145.1, WP_000697840.1, STM14_RS20675, STM14_RS11690, WP_000107113.1, STM14_RS15845, WP_015690791.1, WP_000282953.1, WP_000560527.1